Miscellaneous in Lactococcus garvieae Lg2
Subsystem of AGORA2 Lactococcus garvieae Lg2, a genome-scale metabolic model of Lactococcus garvieae Lg2, version 2.01. It holds 9 reactions and 11 genes.
Reactions are grouped by the subsystem they have in other AGORA2 strains.

1. Amide hydrolase
   Amide + H2O <=> R total + Ammonium  (cytoplasm)
   Genes: LCGL_RS14290

2. D-Glyceraldehyde 3-phosphate phosphatase
   L-arginine + Glyceraldehyde 3-phosphate <=> H+ + L-N2-(2-Carboxyethyl)arginine + phosphate  (cytoplasm)
   Genes: LCGL_RS11710 or murA or LCGL_RS18830 or I6G86_RS03260

3. Carboxylic Acid Dissociation, EC 4.2.1.1
   CO2 + H2O <=> H+ + Bicarbonate  (cytoplasm)
   MetaNetX MNXR2856

4. alcohol:NAD+ oxidoreductase
   2-Hydroxymethylnaphthalene + NAD+ <=> 2-Naphthaldehyde + H+ + NADH  (cytoplasm)
   Genes: LCGL_RS17705 or WP_014025386.1 or LCGL_RS19475 or WP_014024198.1

5. alcohol:NAD+ oxidoreductase
   1-Hydroxymethylnaphthalene + NAD+ <=> 1-Naphthaldehyde + H+ + NADH  (cytoplasm)
   Genes: WP_014025386.1 or LCGL_RS19475 or WP_014024198.1 or LCGL_RS17705

6. primary_alcohol:NAD+ oxidoreductase
   Primary alcohol + NAD+ <=> Aldehyde + H+ + NADH  (cytoplasm)
   Genes: WP_014025386.1 or LCGL_RS19475 or WP_014024198.1 or LCGL_RS17705

7. Secondary_alcohol:NAD+ oxidoreductase
   Secondary alcohol + NAD+ <=> H+ + Ketone + NADH  (cytoplasm)
   Genes: LCGL_RS17705 or WP_014025386.1 or LCGL_RS19475 or WP_014024198.1

8. CTP:D-Tagatose 6-Phosphate 1-Phosphotransferase
   D-tagatofuranose 6-phosphate(2-) + CTP <=> D-tagatofuranose 1,6-bisphosphate(4-) + CDP + H+  (cytoplasm)
   Genes: LCGL_RS18220 or LCGL_RS15045
   MetaNetX MNXR105355

9. ITP:D-Tagatose 6-Phosphate 1-Phosphotransferase
   D-tagatofuranose 6-phosphate(2-) + ITP(3-) <=> D-tagatofuranose 1,6-bisphosphate(4-) + H+ + IDP(3-)  (cytoplasm)
   Genes: LCGL_RS18220 or LCGL_RS15045
   MetaNetX MNXR105356